Pyruvate metabolism in Homo sapiens
Subsystem of blankName (saracardoso/Metabolic_Models), a genome-scale metabolic model of Homo sapiens. It holds 33 reactions and 47 genes.

- acetaldehyde + H2O + NAD+ => acetate + 2 H+ + NADH in the cytosol. MAR01568 (EC 1.2.1.4, 1.2.1.5), encoded by ALDH3B1 or ALDH3A1 or ALDH3B2 or ALDH1A3. PMID 11790142, 2060039, 2549038, 4387261, 8155713, 8328987. Rhea 25295, 25294; KEGG R00710; MetaNetX MNXR95749. Closed in the default model.
- malate + NAD+ => CO2 + NADH + pyruvate in the mitochondria. MAR04087 (EC 1.1.1.38, 1.1.1.39), encoded by ME2 or ME3. PMID 15989682, 16171388, 4407365, 4778267, 7757881, 8106447. KEGG R00214; MetaNetX MNXR101446. Closed in the default model.
- ATP + HCO3- + pyruvate => ADP + H+ + OAA + Pi in the mitochondria. MAR04143 (EC 6.4.1.1), encoded by PC. PMID 12437512, 7918683. Rhea 20845, 20844; KEGG R00344; MetaNetX MNXR102391.
- GTP + OAA => CO2 + GDP + PEP in the mitochondria. MAR04103 (EC 4.1.1.32), encoded by PCK2. PMID 11851336, 14505680, 728402, 8325643, 8645161. Rhea 10389, 10388; KEGG R00431; MetaNetX MNXR102487. Closed in the default model.
- H+ + NADH + pyruvate <=> L-lactate + NAD+ in the mitochondria. MAR04280 (EC 1.1.1.27), encoded by LDHB or LDHA or UEVLD or LDHC or LDHAL6A or LDHAL6B. PMID 12042361, 17045662, 7449128, 9927705, 18253497. KEGG R00703; MetaNetX MNXR101040.
- malate + NADP+ => CO2 + NADPH + pyruvate in the cytosol. MAR04089 (EC 1.1.1.38, 1.1.1.40), encoded by RWDD2A or ME1. PMID 15989682, 16171388, 1935931, 4407365, 4778267, 7757881, 8106447. KEGG R00216; MetaNetX MNXR101443. Closed in the default model.
- D-lactate + NAD+ <=> H+ + NADH + pyruvate in the cytosol. MAR08512 (EC 1.1.2.4), encoded by LDHD. KEGG R00704; MetaNetX MNXR101037.
- malate + NADP+ => CO2 + NADPH + pyruvate in the mitochondria. MAR04091 (EC 1.1.1.38, 1.1.1.40), encoded by ME2 or ME3. PMID 15989682, 16171388, 1935931, 4407365, 4778267, 7757881, 8106447. KEGG R00216; MetaNetX MNXR101443. Closed in the default model.
- acetyl-CoA + H2O => acetate + CoA + H+ in the cytosol. MAR04093 (EC 3.1.2.1), encoded by ACOT12. PMID 11322891, 12545200, 16951743, 34392, 6151837, 7696329. Rhea 20290, 20289; KEGG R00227; MetaNetX MNXR95363. Closed in the default model.
- acetyl-CoA + H2O => acetate + CoA + H+ in the mitochondria. MAR04095 (EC 3.1.2.1), encoded by ACOT12. PMID 11322891, 12545200, 16951743, 34392, 6151837, 7696329. Rhea 20290, 20289; KEGG R00227; MetaNetX MNXR95363. Closed in the default model.
- GTP + OAA => CO2 + GDP + PEP in the cytosol. MAR04101 (EC 4.1.1.32), encoded by PCK1. PMID 11851336, 14505680, 728402, 8325643, 8645161. Rhea 10389, 10388; KEGG R00431; MetaNetX MNXR102487. Closed in the default model.
- CDP + H+ + PEP => CTP + pyruvate in the cytosol. MAR04193 (EC 2.7.1.40), encoded by PKM or PKLR. PMID 1009117, 7154942. Rhea 56954, 56952; KEGG R00572; MetaNetX MNXR103373. Closed in the default model.
- acetone + H+ + NADPH + O2 => H2O + hydroxyacetone + NADP+ in the cytosol. MAR08498, encoded by CYP2E1. MetaNetX MNXR95423. Closed in the default model.
- H+ + hydroxyacetone + NADPH + O2 => 2 H2O + methylglyoxal + NADP+ in the cytosol. MAR08499, encoded by CYP2E1. MetaNetX MNXR95422.
- GSH + methylglyoxal => (R)-S-lactoylglutathione in the cytosol. MAR03853 (EC 4.4.1.5), encoded by GLO1 or GLOD4. Rhea 19071, 19069; KEGG R02530; MetaNetX MNXR100355.
- (R)-S-lactoylglutathione + H2O => D-lactate + GSH + H+ in the cytosol. MAR03857 (EC 3.1.2.6), encoded by HAGH or HAGHL. KEGG R01736; MetaNetX MNXR100353. Closed in the default model.
- D-lactate [cytosol] + 2 ferricytochrome C [mitochondria] => 2 ferrocytochrome C [mitochondria] + 2 H+ [cytosol] + pyruvate [cytosol]. MAR03859 (EC 1.1.2.4), encoded by LDHD or CYB5D1. KEGG R00197; MetaNetX MNXR106428. Closed in the default model.
- (R)-S-lactoylglutathione + H+ + NADH => D-lactaldehyde + GSH + NAD+ in the cytosol. MAR08502 (EC 1.1.1.1), encoded by ADHFE1 or ADH6 or ADH1A or ADH7 or ADH1B or ADH5 or ADH4 or ADH1C. KEGG R03082; MetaNetX MNXR101009. Closed in the default model.
- D-lactaldehyde + H2O + NAD+ => D-lactate + 2 H+ + NADH in the cytosol. MAR08504 (EC 1.2.1.3), encoded by ALDH3A2 or ALDH2 or ALDH1B1 or ALDH9A1 or ALDH7A1. KEGG R01735; MetaNetX MNXR101019. Closed in the default model.
- D-lactaldehyde + H+ + NADPH => NADP+ + propane-1,2-diol in the cytosol. MAR08509 (EC 1.1.1.21, 1.1.1.2), encoded by AKR7A2 or AKR1B1 or AKR1A1. MetaNetX MNXR103108.
- NAD+ + propane-1,2-diol => D-lactaldehyde + H+ + NADH in the cytosol. MAR08507, encoded by ADHFE1 or ADH6 or PTGR3 or ADH1A or ADH7 or ADH1B or ADH5 or ADH4 or ADH1C. MetaNetX MNXR95713. Closed in the default model.
- NAD+ + propane-1,2-diol => H+ + lactaldehyde + NADH in the cytosol. MAR08508, encoded by ADHFE1 or ADH6 or PTGR3 or ADH1A or ADH7 or ADH1B or ADH5 or ADH4 or ADH1C. MetaNetX MNXR95714. Closed in the default model.
- H+ + lactaldehyde + NADPH => NADP+ + propane-1,2-diol in the cytosol. MAR03855 (EC 1.1.1.21), encoded by AKR1B1 or AKR1B10. KEGG R02577; MetaNetX MNXR107414. Closed in the default model.
- H2O + lactaldehyde + NAD+ => 2 H+ + L-lactate + NADH in the cytosol. MAR08503 (EC 1.2.1.4, 1.2.1.5), encoded by ALDH3B1 or ALDH3A2 or ALDH3A1 or ALDH3B2 or ALDH9A1 or ALDH7A1 or ALDH1A3. MetaNetX MNXR101018. Closed in the default model.
- 2 ferricytochrome C [mitochondria] + L-lactate [cytosol] => 2 ferrocytochrome C [mitochondria] + 2 H+ [cytosol] + pyruvate [cytosol]. MAR08514 (EC 1.1.2.4), encoded by LDHD or CYB5D1. KEGG R00196. Closed in the default model.
- H+ + methylglyoxal + NADH => lactaldehyde + NAD+ in the cytosol. MAR03854 (EC 1.1.1.21), encoded by AKR1B1 or AKR1B10. KEGG R02531; MetaNetX MNXR95715. Closed in the default model.
- H+ + methylglyoxal + NADPH => hydroxyacetone + NADP+ in the cytosol. MAR08497 (EC 1.1.1.21, 1.1.1.2), encoded by AKR7A2 or AKR1B1 or AKR1A1. Rhea 27988, 27986; KEGG R02528; MetaNetX MNXR95788.
- H+ + hydroxyacetone + NADPH => NADP+ + propane-1,2-diol in the cytosol. MAR08500 (EC 1.1.1.21, 1.1.1.2), encoded by AKR7A2 or AKR1B1 or AKR1A1. MetaNetX MNXR95789.
- H+ + methylglyoxal + NADPH => D-lactaldehyde + NADP+ in the cytosol. MAR08501 (EC 1.1.1.79, 1.1.1.81), encoded by GRHPR. MetaNetX MNXR101007.
- H2O + lactaldehyde + NAD+ => 2 H+ + L-lactate + NADH in the mitochondria. MAR08506 (EC 1.2.1.3), encoded by ALDH3A2 or ALDH2 or ALDH1B1 or ALDH9A1 or ALDH7A1. MetaNetX MNXR101018. Closed in the default model.
- (R)-S-lactoylglutathione + H2O => D-lactate + GSH + H+ in the mitochondria. MAR08511 (EC 3.1.2.6), encoded by HAGH or HAGHL. KEGG R01736; MetaNetX MNXR100353.
- DHAP => methylglyoxal + Pi in the cytosol. MAR08516, encoded by AUH. Rhea 17938, 17937; KEGG R01016; MetaNetX MNXR101551.
- GAP => methylglyoxal + Pi in the cytosol. MAR08517 (EC 4.2.3.3), no gene assigned. KEGG R01016; MetaNetX MNXR101551, MNXR101552. Closed in the default model.